Porphyrin and chlorophyll metabolism in Streptococcus suis SC84
Subsystem of 568813.3 (emmamglass/PATHGENN), a genome-scale metabolic model of Streptococcus suis SC84. It holds 6 reactions and 12 genes.
The model file names no subsystems; reactions are grouped by the subsystem or pathway that their identifiers have in BiGG, VMH, KEGG or MetaCyc, so a group may be only a fragment of its pathway.
Gene identifiers with a prefix, such as bwh:A9C19_05950, appear to be sequence matches in KEGG and can belong to other species.

reaction | equation | compartment | EC | gene rule | PMID
rxn32318_c: Coproporphyrinogen-Iii:S-Adenosyl-L-Methionine Oxidoreductase(Decarboxylating) | CoproporphyrinogenIII + 2 S-Adenosyl-L-methionine <-> 2 L-Methionine + ProtoporphyrinogenIX + 2 5'-Deoxyadenosine + 2 CO2 | cytosol | 1.3.98.3, 1.3.99.22 | bwh:A9C19_05950 or csr:Cspa_c34350 | -
rxn37661_c: Anaerobic Cobalt Chelatase | Co2+ + Sirohydrochlorin <-> Cobalt-precorrin 2 + 2 H+ | cytosol | 4.99.1.3 | kal:KALB_1452 | -
rxn03540_c: adenosylcobyric acid synthase (glutamine-hydrolysing) | Adenosyl cobyrinate diamide + 4 H2O + 4 ATP + 4 L-Glutamine <-> Adenosylcobyric acid + 4 ADP + 4 Phosphate + 4 L-Glutamate + 4 H+ | cytosol | 6.3.5.10 | mwo:MWSIV6_1163 | -
rxn07587_c: S-Adenosyl-L-Methionine:Cobalt-Precorrin-5B (C1)-Methyltransferase | Cobalt-precorrin 5B + S-Adenosyl-L-methionine <-> Cobalt-precorrin 6 + S-Adenosyl-homocysteine + H+ | cytosol | 2.1.1.195 | fpr:FP2_02770 or pth:PTH_0951 or fpa:FPR_29210 | -
rxn38087_c: CobT | Dimethylbenzimidazole + Nicotinate ribonucleotide <-> H+ + Niacin + alpha-Ribazole 5'-phosphate | cytosol | 2.4.2.21 | bpsa:BBU_1201 or bpl:BURPS1106A_1037 | -
rxn03150_c: alpha-ribazole 5-phosphate phosphatase | alpha-Ribazole 5'-phosphate + H2O -> alpha-Ribazole + Phosphate | cytosol | 3.1.3.73 | cig:E7741_09155 or bpro:PMF13cell1_03450 or thep:DYI95_010310 | -